# Nucleotide metabolism - Pseudemcibacter aquimaris
KEGG pathway paqi01232
Organism: Pseudemcibacter aquimaris (Prokaryotes > Bacteria > Alphaproteobacteria > Pseudemcibacter)
The steps and any description are KEGG's general ones. This genome's genes are matched to them by orthology.
Class: Pathway map

[Deoxyribonucleotide biosynthesis, ADP/GDP/CDP/UDP => dATP/dGTP/dCTP/dUTP (module M00053, complete in this genome)]
Step 1: ADP => dADP. dADP + Thioredoxin disulfide + H2O <=> Thioredoxin + ADP (R02017, EC 1.17.4.1). Catalysed by ribonucleoside-diphosphate reductase alpha chain: KW060_00115, KW060_09480; ribonucleoside-diphosphate reductase beta chain: KW060_00120.
Step 2: dADP <=> dATP. ATP + dADP <=> ADP + dATP (R01137, EC 2.7.4.6). Catalysed by nucleoside-diphosphate kinase: ndk (KW060_08750).
Step 3: New starting compound: GDP => dGDP. dGDP + Thioredoxin disulfide + H2O <=> GDP + Thioredoxin (R02019, EC 1.17.4.1). Catalysed by ribonucleoside-diphosphate reductase alpha chain: KW060_00115, KW060_09480; ribonucleoside-diphosphate reductase beta chain: KW060_00120.
Step 4: dGDP <=> dGTP. ATP + dGDP <=> ADP + dGTP (R01857, EC 2.7.4.6). Catalysed by nucleoside-diphosphate kinase: ndk.
Step 5: New starting compound: CDP => dCDP. dCDP + Thioredoxin disulfide + H2O <=> Thioredoxin + CDP (R02024, EC 1.17.4.1). Catalysed by ribonucleoside-diphosphate reductase alpha chain: KW060_00115, KW060_09480; ribonucleoside-diphosphate reductase beta chain: KW060_00120.
Step 6: dCDP <=> dCTP. ATP + dCDP <=> ADP + dCTP (R02326, EC 2.7.4.6). Catalysed by nucleoside-diphosphate kinase: ndk.
Step 7: New starting compound: UDP <=> dUDP. dUDP + Thioredoxin disulfide + H2O <=> Thioredoxin + UDP (R02018, EC 1.17.4.1). Catalysed by ribonucleoside-diphosphate reductase alpha chain: KW060_00115, KW060_09480; ribonucleoside-diphosphate reductase beta chain: KW060_00120.
Step 8: dUDP <=> dUTP. ATP + dUDP <=> ADP + dUTP (R02331, EC 2.7.4.6). Catalysed by nucleoside-diphosphate kinase: ndk.

[Pyrimidine deoxyribonucleotide biosynthesis, UDP => dTTP (module M00938, complete in this genome)]
Step 1: UDP <=> dUDP. Reaction R02018 (KW060_00115, KW060_09480, KW060_00120), as in step 7 of module M00053.
Step 2: dUDP <=> dUTP. Reaction R02331 (ndk), as in step 8 of module M00053.
Step 3: dUTP => dUMP. dUTP + H2O <=> dUMP + Diphosphate (R02100, EC 3.6.1.23). Catalysed by dUTP diphosphatase: dut (KW060_15800).
Step 4: dUMP => dTMP. dUMP + 5,10-Methylenetetrahydrofolate <=> Dihydrofolate + dTMP (R02101, EC 2.1.1.45). Catalysed by thymidylate synthase: KW060_13040.
Step 5: dTMP => dTDP. ATP + dTMP <=> ADP + dTDP (R02094, EC 2.7.4.9). Catalysed by dTMP kinase: tmk (KW060_05965).
Step 6: dTDP <=> dTTP. ATP + dTDP <=> ADP + dTTP (R02093, EC 2.7.4.6). Catalysed by nucleoside-diphosphate kinase: ndk.

[Guanine ribonucleotide biosynthesis, IMP => GDP,GTP (module M00050, complete in this genome)]
Step 1: IMP => Xanthosine 5'-phosphate. IMP + NAD+ + H2O <=> Xanthosine 5'-phosphate + NADH + H+ (R01130, EC 1.1.1.205). Catalysed by IMP dehydrogenase: guaB (KW060_09025).
Step 2: Xanthosine 5'-phosphate => GMP. ATP + Xanthosine 5'-phosphate + Ammonia <=> AMP + Diphosphate + GMP (R01230, EC 6.3.5.2). Catalysed by GMP synthase (glutamine-hydrolysing): guaA (KW060_09015). Alternatively: ATP + Xanthosine 5'-phosphate + L-Glutamine + H2O <=> AMP + Diphosphate + GMP + L-Glutamate (R01231, EC 6.3.5.2). Catalysed by GMP synthase (glutamine-hydrolysing): guaA.
Step 3: GMP <=> GDP. ATP + GMP <=> ADP + GDP (R00332, EC 2.7.4.8). Catalysed by guanylate kinase: gmk (KW060_08800).
Step 4: GDP <=> GTP. ATP + GDP <=> ADP + GTP (R00330, EC 2.7.4.6). Catalysed by nucleoside-diphosphate kinase: ndk.

[Pyrimidine ribonucleotide biosynthesis, UMP => UDP/UTP,CDP/CTP (module M00052, complete in this genome)]
Step 1: UMP <=> UDP. ATP + UMP <=> ADP + UDP (R00158, EC 2.7.4.22). Catalysed by uridylate kinase: pyrH (KW060_05460).
Step 2: UDP <=> UTP. ATP + UDP <=> ADP + UTP (R00156, EC 2.7.4.6). Catalysed by nucleoside-diphosphate kinase: ndk.
Step 3: UTP => CTP. ATP + UTP + Ammonia <=> ADP + Orthophosphate + CTP (R00571, EC 6.3.4.2). Catalysed by CTP synthase: KW060_08695. Alternatively: ATP + UTP + L-Glutamine + H2O <=> ADP + Orthophosphate + CTP + L-Glutamate (R00573, EC 6.3.4.2). Catalysed by CTP synthase: KW060_08695.
Step 4: CTP <=> CDP. ATP + CDP <=> ADP + CTP (R00570, EC 2.7.4.6). Catalysed by nucleoside-diphosphate kinase: ndk.

[Adenine ribonucleotide biosynthesis, IMP => ADP,ATP (module M00049, complete in this genome)]
Step 1: IMP => N6-(1,2-Dicarboxyethyl)-AMP. GTP + IMP + L-Aspartate <=> GDP + Orthophosphate + N6-(1,2-Dicarboxyethyl)-AMP (R01135, EC 6.3.4.4). Catalysed by adenylosuccinate synthase: KW060_01520.
Step 2: N6-(1,2-Dicarboxyethyl)-AMP => AMP. N6-(1,2-Dicarboxyethyl)-AMP <=> Fumarate + AMP (R01083, EC 4.3.2.2). Catalysed by adenylosuccinate lyase: purB (KW060_07330).
Step 3: AMP <=> ADP. ATP + AMP <=> 2 ADP (R00127, EC 2.7.4.3). Catalysed by adenylate kinase: KW060_03210.
Step 4: ADP <=> ATP. ATP + NDP <=> ADP + Nucleoside triphosphate (R00331, EC 2.7.4.6). Catalysed by nucleoside-diphosphate kinase: ndk.

[Further reactions]
  Adenosine => Inosine. Adenosine + H2O <=> Inosine + Ammonia (R01560, EC 3.5.4.4). Catalysed by purine-nucleoside/S-methyl-5'-thioadenosine phosphorylase / adenosine deaminase: pgeF (KW060_06075).
  Inosine <=> Hypoxanthine. Inosine + Orthophosphate <=> Hypoxanthine + alpha-D-Ribose 1-phosphate (R01863, EC 2.4.2.1). Catalysed by purine-nucleoside/S-methyl-5'-thioadenosine phosphorylase / adenosine deaminase: pgeF.
  Hypoxanthine => Xanthine. Hypoxanthine + NAD+ + H2O <=> Xanthine + NADH + H+ (R01768, EC 1.17.1.4). Catalysed by xanthine dehydrogenase molybdenum-binding subunit: KW060_10970; xanthine dehydrogenase YagS FAD-binding subunit: KW060_10975.
  Guanosine <=> Guanine. Guanosine + Orthophosphate <=> Guanine + alpha-D-Ribose 1-phosphate (R02147, EC 2.4.2.1). Catalysed by purine-nucleoside/S-methyl-5'-thioadenosine phosphorylase / adenosine deaminase: pgeF.
  Adenine <=> AMP. AMP + Diphosphate <=> Adenine + 5-Phospho-alpha-D-ribose 1-diphosphate (R00190, EC 2.4.2.7). Catalysed by adenine phosphoribosyltransferase: KW060_06030.
  dGTP => Deoxyguanosine. dGTP + H2O <=> Deoxyguanosine + Triphosphate (R01856, EC 3.1.5.1). Catalysed by dGTPase: KW060_03625.
  dGMP <=> dGDP. ATP + dGMP <=> ADP + dGDP (R02090, EC 2.7.4.8). Catalysed by guanylate kinase: gmk.
  Uracil => UMP. UMP + Diphosphate <=> Uracil + 5-Phospho-alpha-D-ribose 1-diphosphate (R00966, EC 2.4.2.9). Catalysed by uracil phosphoribosyltransferase: upp (KW060_02510).
  Uridine => UMP. ATP + Uridine <=> ADP + UMP (R00964, EC 2.7.1.48). Catalysed by uridine kinase: KW060_12015.
  Uridine => UMP. GTP + Uridine <=> GDP + UMP (R00968, EC 2.7.1.48). Catalysed by uridine kinase: KW060_12015.
  Cytidine => CMP. ATP + Cytidine <=> ADP + CMP (R00513, EC 2.7.1.48). Catalysed by uridine kinase: KW060_12015.
  CMP <=> CDP. ATP + CMP <=> ADP + CDP (R00512, EC 2.7.4.25). Catalysed by CMP/dCMP kinase: cmk (KW060_02280).
  Cytidine => CMP. GTP + Cytidine <=> GDP + CMP (R00517, EC 2.7.1.48). Catalysed by uridine kinase: KW060_12015.
  dUMP => dUDP. ATP + dUMP <=> ADP + dUDP (R02098, EC 2.7.4.9). Catalysed by dTMP kinase: tmk.
  dCMP <=> dCDP. ATP + dCMP <=> ADP + dCDP (R01665, EC 2.7.4.25). Catalysed by CMP/dCMP kinase: cmk.
  dCTP => dUTP. dCTP + H2O <=> dUTP + Ammonia (R02325, EC 3.5.4.13). Catalysed by dCTP deaminase: dcd (KW060_12165).
  dTTP => dTMP. dTTP + H2O <=> dTMP + Diphosphate (R11323, EC 3.6.1.9, 3.6.1.-). Catalysed by nucleoside triphosphate diphosphatase: mazG (KW060_05750); nucleoside triphosphate pyrophosphatase: KW060_12120, KW060_15470.
  Adenosine <=> Adenine. Adenosine + Orthophosphate <=> Adenine + alpha-D-Ribose 1-phosphate (R01561, EC 2.4.2.1). Catalysed by purine-nucleoside/S-methyl-5'-thioadenosine phosphorylase / adenosine deaminase: pgeF.
  ATP => AMP. ATP + H2O <=> AMP + Diphosphate (R00087, EC 3.6.1.9). Catalysed by nucleoside triphosphate diphosphatase: mazG.
  GTP => GMP. GTP + H2O <=> GMP + Diphosphate (R00426, EC 3.6.1.9). Catalysed by nucleoside triphosphate diphosphatase: mazG.
  UTP => UMP. UTP + H2O <=> UMP + Diphosphate (R00662, EC 3.6.1.9, 3.6.1.-). Catalysed by nucleoside triphosphate diphosphatase: mazG; nucleoside triphosphate pyrophosphatase: KW060_12120, KW060_15470.
  CTP => CMP. CTP + H2O <=> CMP + Diphosphate (R00515, EC 3.6.1.9, 3.6.1.-). Catalysed by nucleoside triphosphate diphosphatase: mazG; nucleoside triphosphate pyrophosphatase: KW060_12120, KW060_15470.
  XTP => Xanthosine 5'-phosphate. XTP + H2O <=> Xanthosine 5'-phosphate + Diphosphate (R02720, EC 3.6.1.66). Catalysed by XTP/dITP diphosphohydrolase: rdgB (KW060_10685).
  dIDP <=> dITP. ATP + dIDP <=> ADP + dITP (R03530, EC 2.7.4.6). Catalysed by nucleoside-diphosphate kinase: ndk.
  dITP => 2'-Deoxyinosine 5'-phosphate. dITP + H2O <=> 2'-Deoxyinosine 5'-phosphate + Diphosphate (R03531, EC 3.6.1.66). Catalysed by XTP/dITP diphosphohydrolase: rdgB.
  IDP <=> ITP. ATP + IDP <=> ADP + ITP (R00722, EC 2.7.4.6). Catalysed by nucleoside-diphosphate kinase: ndk.
  dAMP <=> dADP. ATP + dAMP <=> ADP + dADP (R01547, EC 2.7.4.3). Catalysed by adenylate kinase: KW060_03210.

[Modules complete in this genome]
  Adenine ribonucleotide biosynthesis, IMP => ADP,ATP (M00049)
  Guanine ribonucleotide biosynthesis, IMP => GDP,GTP (M00050)
  Pyrimidine ribonucleotide biosynthesis, UMP => UDP/UTP,CDP/CTP (M00052)
  Deoxyribonucleotide biosynthesis, ADP/GDP/CDP/UDP => dATP/dGTP/dCTP/dUTP (M00053)
  Pyrimidine deoxyribonucleotide biosynthesis, UDP => dTTP (M00938)
